AGORA2 Burkholderia cenocepacia HI2424: Inositol phosphate metabolism
Organism: Burkholderia cenocepacia HI2424
13 reactions and 26 genes.

1. 1D-1-Guanidino-3-amino-1,3-dideoxy-scyllo-inositol:pyruvate aminotransferase
   1D-1-Guanidino-3-amino-1,3-dideoxy-scyllo-inositol + Pyruvate ⇌ 1D-1-Guanidino-1-deoxy-3-dehydro-scyllo-inositol + L-alanine  (cytosol)
   Genes: BCEN2424_RS11760

2. Inositol-1, 4, 5-Trisphosphate 3-Kinase
   ATP + 1D-myo-inositol 1,4,5-trisphosphate(6-) → ADP + H+ + 1D-myo-inositol 1,3,4,5-tetrakisphosphate(8-)  (cytosol)
   Genes: WP_011546042.1 or BCEN2424_RS12730

3. Myo-Inositol 1-Phosphatase, EC 3.1.3.25
   H2O + 1D-myo-inositol 1-phosphate(2-) → myo-inositol + phosphate  (cytosol)
   Genes: BCEN2424_RS10390

4. inositol 2 dehydrogenase, EC 1.1.1.18
   myo-inositol + NAD+ → 2-Inosose + H+ + NADH  (cytosol)
   Genes: (BCEN2424_RS07085 or BCEN2424_RS13440) or (WP_011546155.1 or WP_011545209.1)

5. 2-Inosose dehydratase, EC 4.2.1.44
   2-Inosose → D-2,3-Diketo 4-deoxy-epi-inositol + H2O  (cytosol)
   Genes: BCEN2424_RS07080 or BCEN2424_RS07040

6. D-2,3-Diketo 4-deoxy-epi-inositol dehydratase, EC 3.7.1
   D-2,3-Diketo 4-deoxy-epi-inositol + H2O → 2-deoxy-5-keto-D-gluconic acid + H+  (cytosol)
   Genes: BCEN2424_RS07045

7. 5-deoxy-glucuronate isomerase (EC 5.3.1.-), EC 5.3.1.30
   5-Deoxy glucuronic acid ⇌ 2-deoxy-5-keto-D-gluconic acid  (cytosol)
   Genes: WP_011545202.1 or BCEN2424_RS07035

8. 2-Deoxy-5-Keto-D-gluconate kinase, EC 2.7.1.92
   ATP + 2-deoxy-5-keto-D-gluconic acid → ADP + 6-phosphonato-5-dehydro-2-deoxy-D-gluconate(3-) + H+  (cytosol)
   Genes: BCEN2424_RS07050 and (WP_011545202.1 or BCEN2424_RS07035)

9. D-2,3-Dikety 4-deoxy-epi-inisitol dehydratase, EC 3.7.1.22
   D-2,3-Diketo 4-deoxy-epi-inositol + H2O → 5-Deoxy glucuronic acid + H+  (cytosol)
   Genes: BCEN2424_RS07045 or (BCEN2424_RS08175 or BCEN2424_RS08265)

10. Myo-Inositol 3-Phosphatase, EC 3.1.3.25
   H2O + 1D-myo-inositol 3-phosphate(2-) → myo-inositol + phosphate  (cytosol)
   Genes: BCEN2424_RS10390

11. Myo-Inositol 4-Phosphatase, EC 3.1.3.25
   H2O + 1D-myo-inositol 4-phosphate(2-) → myo-inositol + phosphate  (cytosol)
   Genes: BCEN2424_RS10390

12. myo-Inositol-hexakisphosphate 6-phosphohydrolase
   H2O + myo-inositol hexakisphosphate(12-) ⇌ myo-inositol 1,3,4,5,6-pentakisphosphate(10-) + phosphate  (cytosol)
   Genes: BCEN2424_RS24550 or BCEN2424_RS10895 or WP_006476830.1 or WP_006475922.1 or WP_011694809.1 or BCEN2424_RS03760 or BCEN2424_RS08795 or BCEN2424_RS03115

13. ATP:1-phosphatidyl-1D-myo-inositol-4-phosphate 5-phosphotransferase
   ATP + 1-phosphatidyl-1D-myo-inositol 4-phosphate(3-) ⇌ ADP + H+ + phosphatidylinositol 4,5-bisphosphate  (cytosol)
   Genes: WP_041489419.1 or WP_011694112.1

Genes: BCEN2424_RS07080, BCEN2424_RS07040, WP_011545202.1, BCEN2424_RS07035, BCEN2424_RS07050, BCEN2424_RS07045, BCEN2424_RS08175, BCEN2424_RS08265, BCEN2424_RS11760, BCEN2424_RS07085, BCEN2424_RS13440, WP_011546155.1, WP_011545209.1, WP_011546042.1, BCEN2424_RS12730, BCEN2424_RS10390, BCEN2424_RS24550, BCEN2424_RS10895, WP_006476830.1, WP_006475922.1, WP_011694809.1, BCEN2424_RS03760, BCEN2424_RS08795, BCEN2424_RS03115, WP_041489419.1, WP_011694112.1